Path2Models BMID000000142094: Valine, leucine and isoleucine biosynthesis
Organism: Bacillus subtilis QB928
24 reactions and 13 genes.
The model assigns no subsystems; reactions are grouped by the KEGG pathway of their KEGG reaction, so a group may be only a fragment of its pathway. Arrows are two-way because the pipeline did not curate directions.

reaction | equation | compartment | EC | gene rule | PMID
R03898 | H2O + citraconate(2-) <=> D-erythro-3-methylmalate(2-) | intracellular | 4.2.1.35 | B657_28250 or B657_28260 | -
(2R,3S)-3-methylmalate:NAD+ oxidoreductase | NADH(2-) + CO(2) + 2-oxobutanoate <=> D-erythro-3-methylmalate(2-) + NAD(+) | intracellular | 1.1.1.85, 1.1.1.n5 | B657_28270 | -
L-leucine:NAD+ oxidoreductase (deaminating) | H(+) + NADH(2-) + NH4(+) + 4-methyl-2-oxopentanoate <=> L-leucine zwitterion + H2O + NAD(+) | intracellular | 1.4.1.9 | B657_24080 or B657_02390 or B657_38550 | -
L-Leucine:2-oxoglutarate aminotransferase | 4-methyl-2-oxopentanoate + L-glutamate <=> L-leucine zwitterion + 2-oxoglutarate | intracellular | 2.6.1.42, 2.6.1.6, 2.6.1.67 | B657_02390 or B657_38550 or B657_24080 | -
L-Valine:2-oxoglutarate aminotransferase | 3-methyl-2-oxobutanoate + L-glutamate <=> L-valine zwitterion + 2-oxoglutarate | intracellular | 2.6.1.42, 2.6.1.6 | B657_02390 or B657_38550 or B657_24080 | -
L-Isoleucine:2-oxoglutarate aminotransferase | 2-oxoglutarate + L-isoleucine zwitterion <=> (S)-3-methyl-2-oxovalerate + L-glutamate | intracellular | 2.6.1.42, 2.6.1.67 | B657_02390 or B657_38550 or B657_24080 | -
(R)-2,3-Dihydroxy-3-methylpentanoate hydro-lyase | H2O + (S)-3-methyl-2-oxovalerate <=> (2R,3R)-2,3-dihydroxy-3-methylpentanoate | intracellular | 4.2.1.9 | B657_21870 | -
(R)-2,3-Dihydroxy-3-methylpentanoate:NADP+ oxidoreductase (isomerizing) | H(+) + (R)-3-hydroxy-3-methyl-2-oxopentanoate + NADPH <=> (2R,3R)-2,3-dihydroxy-3-methylpentanoate + NADP(+) | intracellular | 1.1.1.86 | B657_28290 | -
(R)-2,3-Dihydroxy-3-methylbutanoate:NADP+ oxidoreductase (isomerizing) | H(+) + 3-hydroxy-3-methyl-2-oxobutanoate + NADPH <=> NADP(+) + 2,3-dihydroxy-3-methylbutanoate | intracellular | 1.1.1.86 | B657_28290 | -
2,3-Dihydroxy-3-methylbutanoate hydro-lyase | 2,3-dihydroxy-3-methylbutanoate <=> H2O + 3-methyl-2-oxobutanoate | intracellular | 4.2.1.9 | B657_21870 | -
acetyl-CoA:3-methyl-2-oxobutanoate C-acetyltransferase (thioester-hydrolysing, carboxymethyl-forming) | H2O + acetyl-CoA(4-) + 3-methyl-2-oxobutanoate <=> H(+) + CoA + (2S)-2-isopropylmalate(2-) | intracellular | 2.3.3.13, 4.1.3.12 | B657_28280 | -
2-Isopropylmalate hydro-lyase | (2S)-2-isopropylmalate(2-) <=> 2-isopropylmaleate(2-) + H2O | intracellular | 4.2.1.33 | B657_28250 or B657_28260 | -
3-Isopropylmalate hydro-lyase | (2R,3S)-3-isopropylmalate(2-) <=> 2-isopropylmaleate(2-) + H2O | intracellular | 4.2.1.33 | B657_28250 or B657_28260 | -
L-Valine:NAD+ oxidoreductase(deaminating) | H(+) + NADH(2-) + NH4(+) + 3-methyl-2-oxobutanoate <=> L-valine zwitterion + H2O + NAD(+) | intracellular | 1.4.1.23, 1.4.1.9 | B657_24080 or B657_02390 or B657_38550 | -
3-Isopropylmalate:NAD+ oxidoreductase | H(+) + NADH(2-) + (2S)-2-isopropyl-3-oxosuccinate(2-) <=> NAD(+) + (2R,3S)-3-isopropylmalate(2-) | intracellular | 1.1.1.85 | B657_28270 | -
L-Isoleucine:NAD+ oxidoreductase(deaminating) | H2O + L-isoleucine zwitterion + NAD(+) <=> H(+) + NADH(2-) + NH4(+) + (S)-3-methyl-2-oxovalerate | intracellular | 1.4.1.9 | B657_24080 or B657_02390 or B657_38550 | -
L-threonine ammonia-lyase (2-oxobutanoate-forming) | NH4(+) + 2-oxobutanoate <=> L-threonine zwitterion | intracellular | 4.3.1.19 | B657_21770 | -
L-Valine:pyruvate aminotransferase | 3-methyl-2-oxobutanoate + L-alanine zwitterion <=> L-valine zwitterion + pyruvate | intracellular | 2.6.1.66 | B657_02390 or B657_24080 or B657_38550 | -
pyruvate:2-oxobutanoate acetaldehydetransferase (decarboxylating) | H(+) + 2-oxobutanoate + pyruvate <=> (S)-2-hydroxy-2-ethyl-3-oxobutanoate + CO(2) | intracellular | 2.2.1.6, 4.1.3.18 | B657_28300 or B657_28310 or B657_36010 | -
(S)-2-Aceto-2-hydroxybutanoate:NADP+ oxidoreductase (isomerizing) | (S)-2-hydroxy-2-ethyl-3-oxobutanoate <=> (R)-3-hydroxy-3-methyl-2-oxopentanoate | intracellular | 1.1.1.86, 5.4.99.3 | B657_28290 | -
pyruvate:pyruvate acetaldehydetransferase (decarboxylating) | H(+) + 2 pyruvate <=> CO(2) + 2-acetyllactate | intracellular | 2.2.1.6, 4.1.3.18 | B657_28300 or B657_28310 or B657_36010 | -
2-Acetolactate methylmutase | 3-hydroxy-3-methyl-2-oxobutanoate <=> 2-acetyllactate | intracellular | 1.1.1.86, 5.4.99.3 | B657_28290 | -
R01652 | H(+) + (2S)-2-isopropyl-3-oxosuccinate(2-) <=> CO(2) + 4-methyl-2-oxopentanoate | intracellular | 1.1.1.85 | B657_28270 | -
(R)-2-Methylmalate hydro-lyase | H2O + citraconate(2-) <=> D-citramalate(2-) | intracellular | 4.2.1.35 | B657_28250 or B657_28260 | -